One subsystem of 1491.662 (emmamglass/PATHGENN), a genome-scale metabolic model of Clostridium botulinum: 15 reactions and 10 genes.
The model file names no subsystems; reactions are grouped by the subsystem or pathway that their identifiers have in BiGG, VMH, KEGG or MetaCyc, so a group may be only a fragment of its pathway.
Gene identifiers with a prefix, such as nfn:NFRAN_1400, appear to be sequence matches in KEGG and can belong to other species.

1. Arylformamidase, EC 3.5.1.9
   N-Formylkynurenine + H2O ⇌ L-Kynurenine + Formate + H+  (cytosol)
   Genes: nfn:NFRAN_1400 or gfe:Gferi_13145 or tae:TepiRe1_2099

2. Aryl-formylamine amidohydrolase, EC 3.5.1.9
   5-Hydroxy-N-formylkynurenine + H2O ⇌ 5-Hydroxykynurenine + Formate + H+  (cytosol)
   Genes: nfn:NFRAN_1400 or gfe:Gferi_13145 or tae:TepiRe1_2099

3. N-Formylanthranilate amidohydrolase, EC 3.5.1.9
   Formylanthranilate + H2O ⇌ Anthranilate + Formate + H+  (cytosol)
   Genes: nfn:NFRAN_1400 or gfe:Gferi_13145 or tae:TepiRe1_2099

4. 5-Hydroxykynurenamine decarboxy-lyase, EC 4.1.1.28
   5-Hydroxykynurenine + H+ → CO2 + 5-Hydroxykynurenamine  (cytosol)
   Genes: mhey:H2LOC_015010

5. 5-Hydroxykynurenamine:Oxygen Oxidoreductase(Deaminating)(Flavin-Containing), EC 1.4.3.4
   5-Hydroxykynurenamine + O2 → Quinoline-4,6-diol + NH3 + H2O2  (cytosol)
   Genes: cby:CLM_1349

6. 3-Hydroxykynurenamine:Oxygen Oxidoreductase(Deaminating)(Flavin-Containing), EC 1.4.3.4
   3-Hydroxykynurenamine + O2 → Quinoline-4,8-diol + NH3 + H2O2  (cytosol)
   Genes: cby:CLM_1349

7. Aromatic-L-amino-acid decarboxylase, EC 4.1.1.105, 4.1.1.28
   L-Tryptophan + H+ → CO2 + Tryptamine  (cytosol)
   Genes: mhey:H2LOC_015010

8. Tryptamine:Oxygen Oxidoreductase(Deaminating), EC 1.4.3.22, 1.4.3.4, 1.4.3.6
   Tryptamine + H2O + O2 → NH3 + H2O2 + Indoleacetaldehyde  (cytosol)
   Genes: cby:CLM_1349

9. Indole-3-acetaldehyde:NAD+ oxidoreductase, EC 1.2.1.3
   Indoleacetaldehyde + H2O + NAD ⇌ Indoleacetate + NADH + 2 H+  (cytosol)
   Genes: cbf:CLI_1188

10. 5-Hydroxy-L-tryptophan decarboxy-lyase, EC 4.1.1.28
   5-Hydroxy-L-tryptophan + H+ → Serotonin + CO2  (cytosol)
   Genes: mhey:H2LOC_015010

11. Serotonin Oxidase, EC 1.4.3.4
   Serotonin + H2O + O2 → NH3 + H2O2 + 5-Hydroxyindoleacetaldehyde  (cytosol)
   Genes: cby:CLM_1349

12. 5-Hydroxyindoleacetaldehyde:NAD+ oxidoreductase, EC 1.2.1.3
   5-Hydroxyindoleacetaldehyde + H2O + NAD ⇌ 5-Hydroxyindoleacetate + NADH + 2 H+  (cytosol)
   Genes: cbf:CLI_1188

13. 2-Aminomuconate Aminohydrolase, EC 3.5.99.5
   o-Aminomuconate + H2O → 4-Oxalocrotonate + NH3  (cytosol)
   Genes: pko:PKOR_08740

14. Indole Acetamide Hydrolase, EC 3.5.1.4
   Indole-3-acetamide + H2O → NH3 + Indoleacetate  (cytosol)
   Genes: lagg:B0E33_10030 or vei:Veis_0353

15. Hydorogen-peroxide:hydrogen-peroxide oxidoreductase, EC 1.11.1.21, 1.11.1.6
   2 3-Hydroxyanthranilate + 4 O2 → 2 O2- + Cinnavalininate + 2 H2O2 + 2 H+  (cytosol)
   Genes: rsa:RSal33209_0845

Subsystem: Tryptophan metabolism